One subsystem of MYb375 (Mvgnu/glyclact), a genome-scale metabolic model of an organism or community that the file does not name: 7 reactions and 1 gene.
The model file names no subsystems; reactions are grouped by the subsystem or pathway that their identifiers have in BiGG, VMH, KEGG or MetaCyc, so a group may be only a fragment of its pathway.

1. 4 hydroxyphenylacetate 3 monooxygenase FADH2, EC 1.14.14.9
   4-Hydroxyphenylacetate + FADH2 + O2 => 3-4-Dihydroxyphenylacetate + FAD + H2O  (cytosol)
   MetaNetX MNXR95018

2. 3 4 dihydroxyphenylacetate 2 3 dioxygenase, EC 1.13.11.15
   3-4-Dihydroxyphenylacetate + O2 => 2-Hydroxy-5-carboxymethylmuconate-Semialdehyde + H+  (cytosol)
   Rhea 15633, 15634; KEGG R03303; MetaNetX MNXR94835

3. 4 carboxy 2 hydroxymuconate 6 semialdehyde dehydrogenase, EC 1.1.1.312, 1.2.1.60
   2-Hydroxy-5-carboxymethylmuconate-Semialdehyde + H2O + NAD+ => 5-Carboxymethyl-2-hydroxymuconate + 2 H+ + NADH  (cytosol)
   Rhea 15681, 15682; KEGG R04418; MetaNetX MNXR94997

4. 5 carboxymethyl 2 hydroxymuconate delta isomerase, EC 5.3.3.10
   5-Carboxymethyl-2-hydroxymuconate => 5-Carboxy-2-oxohept-3-enedioate  (cytosol)
   KEGG R04379; MetaNetX MNXR142618

5. 5 carboxy 2 oxohept 3 enedioate decarboxylation
   5-Carboxy-2-oxohept-3-enedioate + H+ => 2-Hydroxyhepta-2-4-dienedioate + CO2  (cytosol)
   Genes: NOEGBLFC_03606
   MetaNetX MNXR142617

6. 2hh24dd hydratase
   2-Hydroxyhepta-2-4-dienedioate + H2O => 4-Hydroxy-2-ketopimelate  (cytosol)
   MetaNetX MNXR94799

7. 4h2kpi Lyase, EC 4.1.2.52
   4-Hydroxy-2-ketopimelate => Pyruvate + Succinic semialdehyde  (cytosol)
   Rhea 25788, 25789; KEGG R01645; MetaNetX MNXR95000

Subsystem: 4 hydroxyphenylacetate catabolism